One subsystem of Lactobacillus rhamnosus strain 784_LRHA (Tjmoutinho/Lactobacillus), a genome-scale metabolic model of Lacticaseibacillus rhamnosus: 7 reactions and 3 genes.
The model file names no subsystems; reactions are grouped by the subsystem or pathway that their identifiers have in BiGG, VMH, KEGG or MetaCyc, so a group may be only a fragment of its pathway.

- H2O + NAD + 3-Methylsalicylaldehyde ⇌ NADH + 2 H+ + 3-Methylsalicylate in the cytosol. rxn04723 (EC 1.2.1.-), encoded by 47715__SBML_DOTpSBML_DOT__peg_._2892.
- NAD + (2-Naphthyl)methanol ⇌ NADH + H+ + 2-Naphthaldehyde in the cytosol. (2-naphthyl)methanol:NAD+ oxidoreductase (EC 1.1.1.1), encoded by 47715__SBML_DOTpSBML_DOT__peg_._1556 or 47715__SBML_DOTpSBML_DOT__peg_._655.
- H2O + NAD + 2-Naphthaldehyde ⇌ NADH + 2 H+ + 2-Naphthoic acid in the cytosol. rxn04737 (EC 1.2.1.-), encoded by 47715__SBML_DOTpSBML_DOT__peg_._2892.
- H2O + NAD + Salicylaldehyde ⇌ NADH + 2 H+ + SALC in the cytosol. salicylaldehyde:NAD+ oxidoreductase (EC 1.2.1.-, 1.2.1.65), encoded by 47715__SBML_DOTpSBML_DOT__peg_._2892.
- NAD + 1-Naphthalenemethanol ⇌ NADH + H+ + 1-Naphthaldehyde in the cytosol. 1-hydroxymethylnaphthalene:NAD+ oxidoreductase (EC 1.1.1.1), encoded by 47715__SBML_DOTpSBML_DOT__peg_._1556 or 47715__SBML_DOTpSBML_DOT__peg_._655.
- H2O + NAD + 1-Naphthaldehyde ⇌ NADH + 2 H+ + 1-Naphthoic acid in the cytosol. rxn04727 (EC 1.2.1.-), encoded by 47715__SBML_DOTpSBML_DOT__peg_._2892.
- H2O + NAD + 4-Hydroxymethylsalicylaldehyde ⇌ NADH + 2 H+ + 4-Hydroxymethylsalicylate in the cytosol. rxn04744 (EC 1.2.1.-), encoded by 47715__SBML_DOTpSBML_DOT__peg_._2892.

Genes: 47715__SBML_DOTpSBML_DOT__peg_._2892, 47715__SBML_DOTpSBML_DOT__peg_._1556, 47715__SBML_DOTpSBML_DOT__peg_._655

Subsystem: Naphthalene degradation